Lipoic acid metabolism - Aeromonas hydrophila ML09-119
KEGG pathway ahy00785
Organism: Aeromonas hydrophila ML09-119 (Prokaryotes > Bacteria > other Gammaproteobacteria > Aeromonas)
Derived from the reference map by orthology, which does not show that the pathway is active here.
Class: Metabolism > Metabolism of cofactors and vitamins

## Pyruvate oxidation, pyruvate => acetyl-CoA (module M00307, complete in this genome)
(1) Pyruvate + Thiamin diphosphate => 2-(alpha-Hydroxyethyl)thiamine diphosphate. Pyruvate + Thiamin diphosphate <=> 2-(alpha-Hydroxyethyl)thiamine diphosphate + CO2 (R00014, EC 1.2.4.1). Catalysed by pyruvate dehydrogenase E1 component: aceE (AHML_20470).
(2) 2-(alpha-Hydroxyethyl)thiamine diphosphate + Enzyme N6-(lipoyl)lysine <=> [Dihydrolipoyllysine-residue acetyltransferase] S-acetyldihydrolipoyllysine + Thiamin diphosphate (R03270, EC 1.2.4.1). Catalysed by pyruvate dehydrogenase E1 component: aceE.
(3) [Dihydrolipoyllysine-residue acetyltransferase] S-acetyldihydrolipoyllysine => Acetyl-CoA + Enzyme N6-(dihydrolipoyl)lysine. Acetyl-CoA + Enzyme N6-(dihydrolipoyl)lysine <=> CoA + [Dihydrolipoyllysine-residue acetyltransferase] S-acetyldihydrolipoyllysine (R02569, EC 2.3.1.12). Catalysed by pyruvate dehydrogenase E2 component (dihydrolipoyllysine-residue acetyltransferase): AHML_20465.
- Alternative to steps 1-3: Pyruvate => Acetyl-CoA. Pyruvate + CoA + NAD+ <=> Acetyl-CoA + CO2 + NADH + H+ (R00209, EC 1.2.1.104). Catalysed by pyruvate dehydrogenase E1 component: aceE; dihydrolipoyl dehydrogenase: AHML_20460; pyruvate dehydrogenase E2 component (dihydrolipoyllysine-residue acetyltransferase): AHML_20465. Alternatively: 2 Reduced ferredoxin + Acetyl-CoA + CO2 + 2 H+ <=> 2 Oxidized ferredoxin + Pyruvate + CoA (R01196, EC 1.2.7.1). Catalysed by pyruvate-ferredoxin/flavodoxin oxidoreductase: AHML_08315, AHML_17020. Alternatively: Pyruvate + CoA + Oxidized flavodoxin <=> Acetyl-CoA + CO2 + Reduced flavodoxin (R10866, EC 1.2.8.1). Catalysed by pyruvate-ferredoxin/flavodoxin oxidoreductase: AHML_08315, AHML_17020.
(4) Enzyme N6-(dihydrolipoyl)lysine <=> Enzyme N6-(lipoyl)lysine. Enzyme N6-(dihydrolipoyl)lysine + NAD+ <=> Enzyme N6-(lipoyl)lysine + NADH + H+ (R07618, EC 1.8.1.4). Catalysed by dihydrolipoyl dehydrogenase: AHML_20460.

## Lipoic acid biosynthesis, plants and bacteria, octanoyl-ACP => dihydrolipoyl-E2/H (module M00881, complete in this genome)
(1) Octanoyl-[acp] => [Lipoyl-carrier protein E2]-N6-octanoyl-L-lysine. Octanoyl-[acp] + Lipoyl-carrier protein E2 <=> [Lipoyl-carrier protein E2]-N6-octanoyl-L-lysine + Acyl-carrier protein (R12427, EC 2.3.1.181). Catalysed by lipoyl(octanoyl) transferase: AHML_17450.
(2) [Lipoyl-carrier protein E2]-N6-octanoyl-L-lysine => Enzyme N6-(dihydrolipoyl)lysine. [Lipoyl-carrier protein E2]-N6-octanoyl-L-lysine + [Fe-S] cluster scaffold protein carrying a [4Fe-4S]2+ cluster + 2 S-Adenosyl-L-methionine + 2 Reduced [2Fe-2S] ferredoxin + 8 H+ <=> Enzyme N6-(dihydrolipoyl)lysine + [Fe-S] cluster scaffold protein + 2 Hydrogen sulfide + 4 Fe2+ + 2 L-Methionine + 2 5'-Deoxyadenosine + 2 Oxidized [2Fe-2S] ferredoxin (R12423, EC 2.8.1.8). Catalysed by lipoyl synthase: AHML_17455.
(3) From the substrate of step 1: Octanoyl-[acp] => [Glycine cleavage system H]-N6-octanoyl-L-lysine. Octanoyl-[acp] + Glycine cleavage system H <=> [Glycine cleavage system H]-N6-octanoyl-L-lysine + Acyl-carrier protein (R12428, EC 2.3.1.181). Catalysed by lipoyl(octanoyl) transferase: AHML_17450.
(4) [Glycine cleavage system H]-N6-octanoyl-L-lysine => Dihydrolipoylprotein. [Glycine cleavage system H]-N6-octanoyl-L-lysine + [Fe-S] cluster scaffold protein carrying a [4Fe-4S]2+ cluster + 2 S-Adenosyl-L-methionine + 2 Reduced [2Fe-2S] ferredoxin + 8 H+ <=> Dihydrolipoylprotein + [Fe-S] cluster scaffold protein + 2 Hydrogen sulfide + 4 Fe2+ + 2 L-Methionine + 2 5'-Deoxyadenosine + 2 Oxidized [2Fe-2S] ferredoxin (R12424, EC 2.8.1.8). Catalysed by lipoyl synthase: AHML_17455.

## Glycine cleavage system (module M00621, complete in this genome)
(1) Glycine + Lipoylprotein <=> [Protein]-S8-aminomethyldihydrolipoyllysine + CO2 (R03425, EC 1.4.4.2). Catalysed by glycine cleavage system P protein (glycine dehydrogenase): AHML_09525.
(2) [Protein]-S8-aminomethyldihydrolipoyllysine + Tetrahydrofolate <=> Dihydrolipoylprotein + 5,10-Methylenetetrahydrofolate + Ammonia (R04125, EC 2.1.2.10). Catalysed by glycine cleavage system T protein (aminomethyltransferase): gcvT (AHML_09515).
(3) Dihydrolipoylprotein <=> Lipoylprotein. Dihydrolipoylprotein + NAD+ <=> Lipoylprotein + NADH + H+ (R03815, EC 1.8.1.4). Catalysed by dihydrolipoyl dehydrogenase: AHML_20460.
(4) From the substrate of step 2: Glycine + Tetrahydrofolate => Ammonia + 5,10-Methylenetetrahydrofolate. Glycine + Tetrahydrofolate + NAD+ <=> 5,10-Methylenetetrahydrofolate + Ammonia + CO2 + NADH + H+ (R01221, EC 1.4.1.27). Catalysed by glycine cleavage system P protein (glycine dehydrogenase): AHML_09525; dihydrolipoyl dehydrogenase: AHML_20460; glycine cleavage system T protein (aminomethyltransferase): gcvT; glycine cleavage system H protein: AHML_09520.

## Further reactions
- Dihydrolipoylprotein => Enzyme N6-(dihydrolipoyl)lysine. Dihydrolipoylprotein + Lipoyl-carrier protein E2 <=> Glycine cleavage system H + Enzyme N6-(dihydrolipoyl)lysine (R12432, EC 2.3.1.204). Catalysed by lipoyl-[GcvH]:protein N-lipoyltransferase: AHML_06710.
- Links Enzyme N6-(dihydrolipoyl)lysine + 2-Methylpropanoyl-CoA and [Dihydrolipoyllysine-residue (2-methylpropanoyl)transferase] S-(2-methylpropanoyl)dihydrolipoyllysine. 2-Methylpropanoyl-CoA + Enzyme N6-(dihydrolipoyl)lysine <=> CoA + [Dihydrolipoyllysine-residue (2-methylpropanoyl)transferase] S-(2-methylpropanoyl)dihydrolipoyllysine (R02662, EC 2.3.1.168). Catalysed by 2-oxoisovalerate dehydrogenase E2 component (dihydrolipoyl transacylase): AHML_15420.
- Links Enzyme N6-(dihydrolipoyl)lysine + (S)-2-Methylbutanoyl-CoA and [Dihydrolipoyllysine-residue (2-methylpropanoyl)transferase] S-(2-methylbutanoyl)dihydrolipoyllysine. (S)-2-Methylbutanoyl-CoA + Enzyme N6-(dihydrolipoyl)lysine <=> CoA + [Dihydrolipoyllysine-residue (2-methylpropanoyl)transferase] S-(2-methylbutanoyl)dihydrolipoyllysine (R03174, EC 2.3.1.168). Catalysed by 2-oxoisovalerate dehydrogenase E2 component (dihydrolipoyl transacylase): AHML_15420.
- Links Enzyme N6-(dihydrolipoyl)lysine + 3-Methylbutanoyl-CoA and [Dihydrolipoyllysine-residue (2-methylpropanoyl)transferase] S-(3-methylbutanoyl)dihydrolipoyllysine. 3-Methylbutanoyl-CoA + Enzyme N6-(dihydrolipoyl)lysine <=> CoA + [Dihydrolipoyllysine-residue (2-methylpropanoyl)transferase] S-(3-methylbutanoyl)dihydrolipoyllysine (R04097, EC 2.3.1.168). Catalysed by 2-oxoisovalerate dehydrogenase E2 component (dihydrolipoyl transacylase): AHML_15420.
- 2-Oxoglutarate + Thiamin diphosphate => 3-Carboxy-1-hydroxypropyl-ThPP. 2-Oxoglutarate + Thiamin diphosphate <=> 3-Carboxy-1-hydroxypropyl-ThPP + CO2 (R00621, EC 1.2.4.2). Catalysed by 2-oxoglutarate dehydrogenase E1 component: sucA (AHML_10415).
- 3-Carboxy-1-hydroxypropyl-ThPP + Enzyme N6-(lipoyl)lysine <=> [Dihydrolipoyllysine-residue succinyltransferase] S-succinyldihydrolipoyllysine + Thiamin diphosphate (R03316, EC 1.2.4.2). Catalysed by 2-oxoglutarate dehydrogenase E1 component: sucA.
- Links Thiamin diphosphate + 3-Methyl-2-oxobutanoic acid and 2-Methyl-1-hydroxypropyl-ThPP. 3-Methyl-2-oxobutanoic acid + Thiamin diphosphate <=> 2-Methyl-1-hydroxypropyl-ThPP + CO2 (R07599, EC 1.2.4.4). Catalysed by 2-oxoisovalerate dehydrogenase E1 component subunit alpha: AHML_15430; 2-oxoisovalerate dehydrogenase E1 component subunit beta: AHML_15425.
- Links 2-Methyl-1-hydroxypropyl-ThPP + Enzyme N6-(lipoyl)lysine and Thiamin diphosphate + [Dihydrolipoyllysine-residue (2-methylpropanoyl)transferase] S-(2-methylpropanoyl)dihydrolipoyllysine. 2-Methyl-1-hydroxypropyl-ThPP + Enzyme N6-(lipoyl)lysine <=> [Dihydrolipoyllysine-residue (2-methylpropanoyl)transferase] S-(2-methylpropanoyl)dihydrolipoyllysine + Thiamin diphosphate (R07600, EC 1.2.4.4). Catalysed by 2-oxoisovalerate dehydrogenase E1 component subunit alpha: AHML_15430; 2-oxoisovalerate dehydrogenase E1 component subunit beta: AHML_15425.
- Links Thiamin diphosphate + 4-Methyl-2-oxopentanoate and 3-Methyl-1-hydroxybutyl-ThPP. 4-Methyl-2-oxopentanoate + Thiamin diphosphate <=> 3-Methyl-1-hydroxybutyl-ThPP + CO2 (R07601, EC 1.2.4.4). Catalysed by 2-oxoisovalerate dehydrogenase E1 component subunit alpha: AHML_15430; 2-oxoisovalerate dehydrogenase E1 component subunit beta: AHML_15425.
- Links 3-Methyl-1-hydroxybutyl-ThPP + Enzyme N6-(lipoyl)lysine and Thiamin diphosphate + [Dihydrolipoyllysine-residue (2-methylpropanoyl)transferase] S-(3-methylbutanoyl)dihydrolipoyllysine. 3-Methyl-1-hydroxybutyl-ThPP + Enzyme N6-(lipoyl)lysine <=> [Dihydrolipoyllysine-residue (2-methylpropanoyl)transferase] S-(3-methylbutanoyl)dihydrolipoyllysine + Thiamin diphosphate (R07602, EC 1.2.4.4). Catalysed by 2-oxoisovalerate dehydrogenase E1 component subunit alpha: AHML_15430; 2-oxoisovalerate dehydrogenase E1 component subunit beta: AHML_15425.
- Links Thiamin diphosphate + (S)-3-Methyl-2-oxopentanoic acid and 2-Methyl-1-hydroxybutyl-ThPP. (S)-3-Methyl-2-oxopentanoic acid + Thiamin diphosphate <=> 2-Methyl-1-hydroxybutyl-ThPP + CO2 (R07603, EC 1.2.4.4). Catalysed by 2-oxoisovalerate dehydrogenase E1 component subunit alpha: AHML_15430; 2-oxoisovalerate dehydrogenase E1 component subunit beta: AHML_15425.
- Links 2-Methyl-1-hydroxybutyl-ThPP + Enzyme N6-(lipoyl)lysine and Thiamin diphosphate + [Dihydrolipoyllysine-residue (2-methylpropanoyl)transferase] S-(2-methylbutanoyl)dihydrolipoyllysine. 2-Methyl-1-hydroxybutyl-ThPP + Enzyme N6-(lipoyl)lysine <=> [Dihydrolipoyllysine-residue (2-methylpropanoyl)transferase] S-(2-methylbutanoyl)dihydrolipoyllysine + Thiamin diphosphate (R07604, EC 1.2.4.4). Catalysed by 2-oxoisovalerate dehydrogenase E1 component subunit alpha: AHML_15430; 2-oxoisovalerate dehydrogenase E1 component subunit beta: AHML_15425.
- [Dihydrolipoyllysine-residue succinyltransferase] S-glutaryldihydrolipoyllysine => Enzyme N6-(dihydrolipoyl)lysine + Glutaryl-CoA. Glutaryl-CoA + Enzyme N6-(dihydrolipoyl)lysine <=> CoA + [Dihydrolipoyllysine-residue succinyltransferase] S-glutaryldihydrolipoyllysine (R02571, EC 2.3.1.61). Catalysed by 2-oxoglutarate dehydrogenase E2 component (dihydrolipoamide succinyltransferase): AHML_10420.
- [Dihydrolipoyllysine-residue succinyltransferase] S-succinyldihydrolipoyllysine => Succinyl-CoA + Enzyme N6-(dihydrolipoyl)lysine. Succinyl-CoA + Enzyme N6-(dihydrolipoyl)lysine <=> CoA + [Dihydrolipoyllysine-residue succinyltransferase] S-succinyldihydrolipoyllysine (R02570, EC 2.3.1.61). Catalysed by 2-oxoglutarate dehydrogenase E2 component (dihydrolipoamide succinyltransferase): AHML_10420.
- (R)-Lipoate => Lipoyl-AMP. ATP + (R)-Lipoate <=> Diphosphate + Lipoyl-AMP (R07770, EC 6.3.1.20). Catalysed by lipoate---protein ligase: lplA (AHML_16020).
- Octanoic acid => [Lipoyl-carrier protein E2]-N6-octanoyl-L-lysine. ATP + Octanoic acid + Lipoyl-carrier protein E2 <=> [Lipoyl-carrier protein E2]-N6-octanoyl-L-lysine + AMP + Diphosphate (R12429, EC 6.3.1.20). Catalysed by lipoate---protein ligase: lplA.
- (R)-Lipoate => Lipoylprotein. ATP + (R)-Lipoate + Glycine cleavage system H <=> Lipoylprotein + AMP + Diphosphate (R12433, EC 6.3.1.20). Catalysed by lipoate---protein ligase: lplA.
- Dihydrolipoate => Dihydrolipoyl-AMP. ATP + Dihydrolipoate <=> Dihydrolipoyl-AMP + Diphosphate (R12434). Catalysed by lipoate---protein ligase: lplA.
- (R)-Lipoate => Enzyme N6-(lipoyl)lysine. ATP + (R)-Lipoate + Lipoyl-carrier protein E2 <=> Enzyme N6-(lipoyl)lysine + AMP + Diphosphate (R12449, EC 6.3.1.20). Catalysed by lipoate---protein ligase: lplA.

## Modules complete in this genome
- Glycine cleavage system (M00621)
- Pyruvate oxidation, pyruvate => acetyl-CoA (M00307)
- Lipoic acid biosynthesis, plants and bacteria, octanoyl-ACP => dihydrolipoyl-E2/H (M00881)
